Pathway: Metabolic pathways - Cryptococcus decagattii (part 6 of 8)
KEGG pathway cdec01100
Organism: Cryptococcus decagattii (Eukaryotes > Fungi > Basidiomycetes > Tremellomycetes)
Projected from a reference pathway through KEGG orthologs, so not all of it need apply to this organism.

## Further reactions
Mercaptopyruvate <=> L-Cysteine. L-Cysteine + 2-Oxoglutarate <=> Mercaptopyruvate + Glutamate (R00896, EC 2.6.1.1). Catalysed by aspartate aminotransferase, mitochondrial: IAS62_005912, IAS62_006275.
Phosphoenolpyruvate <=> Pyruvate. Nucleoside triphosphate + Pyruvate <=> NDP + Phosphoenolpyruvate (R02320, EC 2.7.1.40). Catalysed by pyruvate kinase: IAS62_001229.
2-Oxoglutarate <=> Succinyl-CoA. 2-Oxoglutarate + CoA + NAD+ <=> Succinyl-CoA + CO2 + NADH + H+ (R08549, EC 1.2.1.105). Catalysed by 2-oxoglutarate dehydrogenase E1 component: IAS62_003228; dihydrolipoyl dehydrogenase: IAS62_005138.
trans,trans-Farnesyl diphosphate <=> Squalene. 2 trans,trans-Farnesyl diphosphate + NADPH + H+ <=> Squalene + 2 Diphosphate + NADP+ (R06223, EC 2.5.1.21). Catalysed by farnesyl-diphosphate farnesyltransferase: IAS62_000965.
Lanosterol <=> 4,4-Dimethyl-5alpha-cholesta-8,14,24-trien-3beta-ol. Lanosterol + 6 Reduced ferredoxin + 6 H+ + 3 Oxygen <=> 4,4-Dimethyl-5alpha-cholesta-8,14,24-trien-3beta-ol + Formate + 6 Oxidized ferredoxin + 4 H2O (R12323, EC 1.14.15.36). Catalysed by sterol 14alpha-demethylase: IAS62_003687.
Succinate semialdehyde <=> 2,4-Dihydroxyhept-2-enedioate. Succinate semialdehyde + Pyruvate <=> 2,4-Dihydroxyhept-2-enedioate (R01647, EC 4.1.2.52). Catalysed by 4-hydroxy-2-oxoheptanedioate aldolase: IAS62_000462 (89987238), IAS62_001262 (89988037), IAS62_003693 (89990465), IAS62_004815 (89991586).
2-Methylpropanoyl-CoA <=> 2-Methylprop-2-enoyl-CoA. 2-Methylpropanoyl-CoA + Acceptor <=> 2-Methylprop-2-enoyl-CoA + Reduced acceptor (R02661, EC 1.3.8.5, 1.3.8.7). Catalysed by acyl-CoA dehydrogenase: IAS62_000125; short-chain 2-methylacyl-CoA dehydrogenase: IAS62_006331.
2-Methylprop-2-enoyl-CoA <=> (S)-3-Hydroxyisobutyryl-CoA. 2-Methylprop-2-enoyl-CoA + H2O <=> (S)-3-Hydroxyisobutyryl-CoA (R04224, EC 4.2.1.17). Catalysed by enoyl-CoA hydratase: IAS62_006175.
(S)-3-Hydroxyisobutyryl-CoA <=> (S)-3-Hydroxyisobutyrate. (S)-3-Hydroxyisobutyryl-CoA + H2O <=> CoA + (S)-3-Hydroxyisobutyrate (R05064, EC 3.1.2.4). Catalysed by 3-hydroxyisobutyryl-CoA hydrolase: IAS62_003418.
(S)-Methylmalonate semialdehyde <=> Propanoyl-CoA. (S)-Methylmalonate semialdehyde + CoA + NAD+ <=> Propanoyl-CoA + CO2 + NADH + H+ (R00935, EC 1.2.1.27). Catalysed by malonate-semialdehyde dehydrogenase (acetylating) / methylmalonate-semialdehyde dehydrogenase: IAS62_000466, IAS62_006004.
(S)-Methylmalonate semialdehyde <=> Methylmalonate. (S)-Methylmalonate semialdehyde + NAD+ + H2O <=> Methylmalonate + NADH + H+ (R03869, EC 1.2.1.3). Catalysed by aldehyde dehydrogenase (NAD+): IAS62_000463, IAS62_000657, IAS62_004114, IAS62_006263; aldehyde dehydrogenase family 7 member A1: IAS62_001698.
(S)-Methylmalonate semialdehyde <=> L-3-Aminoisobutanoate. L-3-Aminoisobutanoate + 2-Oxoglutarate <=> (S)-Methylmalonate semialdehyde + L-Glutamate (R04188, EC 2.6.1.22). Catalysed by 4-aminobutyrate aminotransferase / (S)-3-amino-2-methylpropionate transaminase: IAS62_000465, IAS62_004543.
2-Methylpropanoyl-CoA <=> [Dihydrolipoyllysine-residue (2-methylpropanoyl)transferase] S-(2-methylpropanoyl)dihydrolipoyllysine. 2-Methylpropanoyl-CoA + Enzyme N6-(dihydrolipoyl)lysine <=> CoA + [Dihydrolipoyllysine-residue (2-methylpropanoyl)transferase] S-(2-methylpropanoyl)dihydrolipoyllysine (R02662, EC 2.3.1.168). Catalysed by 2-oxoisovalerate dehydrogenase E2 component (dihydrolipoyl transacylase): IAS62_001956.
Phosphatidylcholine <=> Phosphatidate. Phosphatidylcholine + H2O <=> Phosphatidate + Choline (R01310, EC 3.1.4.4). Catalysed by phospholipase D1/2: IAS62_004580 (89991352), IAS62_005135 (89991905).
2-Phenylacetamide <=> Phenylacetic acid. 2-Phenylacetamide + H2O <=> Phenylacetic acid + Ammonia (R02540, EC 3.5.1.4). Catalysed by amidase: IAS62_004542 (89991314), IAS62_005946 (89992715).
3-Fumarylpyruvate <=> Fumarate + Pyruvate. 3-Fumarylpyruvate + H2O <=> Fumarate + Pyruvate (R01085, EC 3.7.1.5). Catalysed by acylpyruvate hydrolase: IAS62_000127 (89986903).
L-Phenylalanine <=> Phenethylamine. L-Phenylalanine <=> Phenethylamine + CO2 (R00699, EC 4.1.1.28). Catalysed by aromatic-L-amino-acid/L-tryptophan decarboxylase: IAS62_000566.
Mandelonitrile <=> Prunasin. Prunasin + H2O <=> Mandelonitrile + D-Glucose (R02558, EC 3.2.1.21). Catalysed by beta-glucosidase: IAS62_001288 (89988063), IAS62_005738 (89992508), IAS62_006200 (89992969).
Prunasin <=> Amygdalin. Prunasin + D-Glucose <=> Amygdalin + H2O (R02985, EC 3.2.1.21). Catalysed by beta-glucosidase: IAS62_001288, IAS62_005738, IAS62_006200.
Quercetin <=> Isoquercitrin. Isoquercitrin + H2O <=> Quercetin + beta-D-Glucose (R13065, EC 3.2.1.21). Catalysed by beta-glucosidase: IAS62_001288, IAS62_005738, IAS62_006200.
D-Ribulose 5-phosphate <=> D-Ribulose. ATP + D-Ribulose <=> ADP + D-Ribulose 5-phosphate (R01526, EC 2.7.1.47). Catalysed by D-ribulokinase: IAS62_000070 (89986846).
Guanosine 3'-diphosphate 5'-triphosphate <=> Guanosine 3',5'-bis(diphosphate). Guanosine 3'-diphosphate 5'-triphosphate + H2O <=> Guanosine 3',5'-bis(diphosphate) + Orthophosphate (R03409, EC 3.6.1.11). Catalysed by exopolyphosphatase: IAS62_006007 (89992776).
GDP <=> GTP. GTP + Pyruvate <=> GDP + Phosphoenolpyruvate (R00430, EC 2.7.1.40). Catalysed by pyruvate kinase: IAS62_001229.
GTP <=> 3',5'-Cyclic GMP. GTP <=> 3',5'-Cyclic GMP + Diphosphate (R00434, EC 4.6.1.1). Catalysed by adenylate cyclase: IAS62_002939 (89989712).
Xanthosine 5'-phosphate <=> Xanthosine. Xanthosine 5'-phosphate + H2O <=> Xanthosine + Orthophosphate (R02719, EC 3.1.3.5). Catalysed by 5'-nucleotidase: IAS62_004126.
dGTP <=> dGMP. dGTP + H2O <=> dGMP + Diphosphate (R01855, EC 3.6.1.-). Catalysed by XTP/dITP diphosphohydrolase: IAS62_003411 (89990183).
Deoxyguanosine <=> dGMP. dGMP + H2O <=> Deoxyguanosine + Orthophosphate (R01968, EC 3.1.3.5, 3.1.3.89). Catalysed by 5'-nucleotidase: IAS62_004126; 5'-deoxynucleotidase: IAS62_000179 (89986955).
Dihydrofolate <=> Folate. Dihydrofolate + NAD+ <=> Folate + NADH + H+ (R02235, EC 1.5.1.3). Catalysed by dihydrofolate reductase: IAS62_005279.
Folate <=> Tetrahydrofolate. Tetrahydrofolate + 2 NAD+ <=> Folate + 2 NADH + 2 H+ (R00937, EC 1.5.1.3). Catalysed by dihydrofolate reductase: IAS62_005279.
5,10-Methylenetetrahydrofolate <=> 5-Methyltetrahydrofolate. 5-Methyltetrahydrofolate + NADP+ <=> 5,10-Methylenetetrahydrofolate + NADPH + H+ (R01224, EC 1.5.1.53). Catalysed by methylenetetrahydrofolate reductase (NADPH): IAS62_000629 (89987405), IAS62_001672 (89988446).
Folinic acid <=> 5,10-Methenyltetrahydrofolate. ATP + Folinic acid + H+ <=> ADP + Orthophosphate + 5,10-Methenyltetrahydrofolate (R02301, EC 6.3.3.2). Catalysed by 5-formyltetrahydrofolate cyclo-ligase: IAS62_001879 (89988653).
Tetrahydrofolate <=> 10-Formyltetrahydrofolate. L-Methionyl-tRNA + 10-Formyltetrahydrofolate <=> Tetrahydrofolate + N-Formylmethionyl-tRNA (R03940, EC 2.1.2.9). Catalysed by methionyl-tRNA formyltransferase: IAS62_004319 (89991091).
Tetrahydrofolate <=> 5,10-Methenyltetrahydrofolate. 5'-Phosphoribosylglycinamide + 5,10-Methenyltetrahydrofolate + H2O <=> 5'-Phosphoribosyl-N-formylglycinamide + Tetrahydrofolate (R04326, EC 2.1.2.2). Catalysed by phosphoribosylglycinamide formyltransferase: IAS62_001119.
Folate <=> Tetrahydrofolate. Tetrahydrofolate + 2 NADP+ <=> Folate + 2 NADPH + 2 H+ (R00940, EC 1.5.1.3). Catalysed by dihydrofolate reductase: IAS62_005279.
Dihydrofolate <=> Folate. Dihydrofolate + NADP+ <=> Folate + NADPH + H+ (R02236, EC 1.5.1.3). Catalysed by dihydrofolate reductase: IAS62_005279.
Thiosulfate <=> Sulfite. Thiosulfate + Cyanide ion <=> Sulfite + Thiocyanate (R01931, EC 2.8.1.1). Catalysed by thiosulfate/3-mercaptopyruvate sulfurtransferase: IAS62_000283.
AMP <=> Adenosine. ATP + Adenosine <=> ADP + AMP (R00185, EC 2.7.1.20). Catalysed by adenosine kinase: IAS62_005952 (89992721).
AMP <=> Adenine. AMP + Diphosphate <=> Adenine + 5-Phospho-alpha-D-ribose 1-diphosphate (R00190, EC 2.4.2.7). Catalysed by adenine phosphoribosyltransferase: IAS62_005221 (89991991).
ATP <=> 3',5'-Cyclic AMP. ATP <=> 3',5'-Cyclic AMP + Diphosphate (R00089, EC 4.6.1.1). Catalysed by adenylate cyclase: IAS62_002939.
dATP <=> dADP. dATP + Pyruvate <=> dADP + Phosphoenolpyruvate (R01138, EC 2.7.1.40). Catalysed by pyruvate kinase: IAS62_001229.
dADP <=> dAMP. ATP + dAMP <=> ADP + dADP (R01547, EC 2.7.4.3). Catalysed by adenylate kinase: IAS62_005067; adenylate kinase: IAS62_005519.
dAMP <=> Deoxyadenosine. dAMP + H2O <=> Deoxyadenosine + Orthophosphate (R02088, EC 3.1.3.5, 3.1.3.89). Catalysed by 5'-nucleotidase: IAS62_004126; 5'-deoxynucleotidase: IAS62_000179.
Hydrogen sulfide <=> S-Sulfanylglutathione. Hydrogen sulfide + Glutathione + Quinone <=> S-Sulfanylglutathione + Hydroquinone (R11929, EC 1.8.5.8). Catalysed by eukaryotic sulfide quinone oxidoreductase: IAS62_005041 (89991812).
1-(5'-Phosphoribosyl)-5-amino-4-imidazolecarboxamide <=> 5-Amino-4-imidazolecarboxyamide. 1-(5'-Phosphoribosyl)-5-amino-4-imidazolecarboxamide + Diphosphate <=> 5-Amino-4-imidazolecarboxyamide + 5-Phospho-alpha-D-ribose 1-diphosphate (R04378, EC 2.4.2.7). Catalysed by adenine phosphoribosyltransferase: IAS62_005221.
Dimethylallyl diphosphate <=> tRNA containing 6-isopentenyladenosine. Dimethylallyl diphosphate + tRNA adenine <=> Diphosphate + tRNA containing 6-isopentenyladenosine (R01122, EC 2.5.1.75). Catalysed by tRNA dimethylallyltransferase: IAS62_003363 (89990135).
3-Methyl-2-oxobutanoic acid <=> [Dihydrolipoyllysine-residue (2-methylpropanoyl)transferase] S-(2-methylpropanoyl)dihydrolipoyllysine. 3-Methyl-2-oxobutanoic acid + Enzyme N6-(lipoyl)lysine <=> [Dihydrolipoyllysine-residue (2-methylpropanoyl)transferase] S-(2-methylpropanoyl)dihydrolipoyllysine + CO2 (R01701, EC 1.2.4.4). Catalysed by 2-oxoisovalerate dehydrogenase E1 component subunit alpha: IAS62_004463; 2-oxoisovalerate dehydrogenase E1 component subunit beta: IAS62_002039.
2-Oxobutanoate <=> 2-(alpha-Hydroxypropyl)thiamine diphosphate. 2-Oxobutanoate + Thiamin diphosphate <=> 2-(alpha-Hydroxypropyl)thiamine diphosphate + CO2 (R10996, EC 1.2.4.4). Catalysed by 2-oxoisovalerate dehydrogenase E1 component subunit alpha: IAS62_004463; 2-oxoisovalerate dehydrogenase E1 component subunit beta: IAS62_002039.
2-(alpha-Hydroxypropyl)thiamine diphosphate <=> Enzyme N6-(S-propyldihydrolipoyl)lysine. 2-(alpha-Hydroxypropyl)thiamine diphosphate + Enzyme N6-(lipoyl)lysine <=> Enzyme N6-(S-propyldihydrolipoyl)lysine + Thiamin diphosphate (R10997, EC 1.2.4.4). Catalysed by 2-oxoisovalerate dehydrogenase E1 component subunit alpha: IAS62_004463; 2-oxoisovalerate dehydrogenase E1 component subunit beta: IAS62_002039.
(S)-3-Methyl-2-oxopentanoic acid <=> [Dihydrolipoyllysine-residue (2-methylpropanoyl)transferase] S-(2-methylbutanoyl)dihydrolipoyllysine. (S)-3-Methyl-2-oxopentanoic acid + Enzyme N6-(lipoyl)lysine <=> [Dihydrolipoyllysine-residue (2-methylpropanoyl)transferase] S-(2-methylbutanoyl)dihydrolipoyllysine + CO2 (R04225, EC 1.2.4.4). Catalysed by 2-oxoisovalerate dehydrogenase E1 component subunit alpha: IAS62_004463; 2-oxoisovalerate dehydrogenase E1 component subunit beta: IAS62_002039.
(S)-2-Methylbutanoyl-CoA <=> [Dihydrolipoyllysine-residue (2-methylpropanoyl)transferase] S-(2-methylbutanoyl)dihydrolipoyllysine. (S)-2-Methylbutanoyl-CoA + Enzyme N6-(dihydrolipoyl)lysine <=> CoA + [Dihydrolipoyllysine-residue (2-methylpropanoyl)transferase] S-(2-methylbutanoyl)dihydrolipoyllysine (R03174, EC 2.3.1.168). Catalysed by 2-oxoisovalerate dehydrogenase E2 component (dihydrolipoyl transacylase): IAS62_001956.
D-Fructose <=> D-Fructose 6-phosphate. ATP + D-Fructose <=> ADP + D-Fructose 6-phosphate (R00760, EC 2.7.1.1). Catalysed by hexokinase: IAS62_003320, IAS62_005630.
D-Fructose 1-phosphate <=> Glycerone phosphate. D-Fructose 1-phosphate <=> Glycerone phosphate + D-Glyceraldehyde (R02568, EC 4.1.2.13). Catalysed by fructose-bisphosphate aldolase, class II: IAS62_001361, IAS62_003082.
beta-D-Glucose <=> beta-D-Glucose 6-phosphate. ATP + beta-D-Glucose <=> ADP + beta-D-Glucose 6-phosphate (R01600, EC 2.7.1.1). Catalysed by hexokinase: IAS62_003320, IAS62_005630.
alpha-D-Glucose <=> Dextrin. Dextrin + H2O <=> D-Glucose + Dextrin (R01791, EC 3.2.1.3). Catalysed by glucoamylase: IAS62_004462 (89991234).
CMP <=> Cytidine. CMP + H2O <=> Cytidine + Orthophosphate (R00511, EC 3.1.3.5). Catalysed by 5'-nucleotidase: IAS62_004126.
Cytidine <=> Uridine. Cytidine + H2O <=> Uridine + Ammonia (R01878, EC 3.5.4.5). Catalysed by cytidine deaminase: IAS62_001037 (89987812).
Uracil <=> Cytosine. Cytosine + H2O <=> Uracil + Ammonia (R00974, EC 3.5.4.1). Catalysed by cytosine/creatinine deaminase: IAS62_001825 (89988599).
Uracil <=> Pseudouridine 5'-phosphate. Uracil + D-Ribose 5-phosphate <=> Pseudouridine 5'-phosphate + H2O (R01055, EC 4.2.1.70). Catalysed by pseudouridylate synthase / pseudouridine kinase: IAS62_005516 (89992286).
CMP <=> Cytidine. ATP + Cytidine <=> ADP + CMP (R00513, EC 2.7.1.48). Catalysed by uridine kinase: IAS62_002785 (89989558).
CMP <=> Cytidine. UTP + Cytidine <=> UDP + CMP (R00516). Catalysed by uridine kinase: IAS62_002785.
CMP <=> Cytidine. GTP + Cytidine <=> GDP + CMP (R00517, EC 2.7.1.48). Catalysed by uridine kinase: IAS62_002785.
CMP <=> Cytidine. dATP + Cytidine <=> dADP + CMP (R01548). Catalysed by uridine kinase: IAS62_002785.
CMP <=> Cytidine. dGTP + Cytidine <=> dGDP + CMP (R02091). Catalysed by uridine kinase: IAS62_002785.
CMP <=> Cytidine. dCTP + Cytidine <=> dCDP + CMP (R02371). Catalysed by uridine kinase: IAS62_002785.
CMP <=> Cytidine. dUTP + Cytidine <=> dUDP + CMP (R02372). Catalysed by uridine kinase: IAS62_002785.
CDP <=> CMP. ATP + CMP <=> ADP + CDP (R00512, EC 2.7.4.14). Catalysed by UMP-CMP kinase: IAS62_003768.
dUDP <=> dUMP. ATP + dUMP <=> ADP + dUDP (R02098, EC 2.7.4.9). Catalysed by dTMP kinase: IAS62_001070.
dUMP <=> dCMP. dCMP + H2O <=> dUMP + Ammonia (R01663, EC 3.5.4.12). Catalysed by dCMP deaminase: IAS62_003147 (89989920).
D-Proline <=> 1-Pyrroline-2-carboxylate. D-Proline + Oxygen <=> 1-Pyrroline-2-carboxylate + Hydrogen peroxide (R02894, EC 1.4.3.3). Catalysed by D-amino-acid oxidase: IAS62_003902, IAS62_004707, IAS62_005408.
Cadaverine <=> 5-Aminopentanal. Cadaverine + H2O + Oxygen <=> 5-Aminopentanal + Ammonia + Hydrogen peroxide (R06740, EC 1.4.3.21). Catalysed by primary-amine oxidase: IAS62_000656 (89987432).
(S)-2,3,4,5-Tetrahydropyridine-2-carboxylate <=> L-Pipecolate. L-Pipecolate + Oxygen <=> (S)-2,3,4,5-Tetrahydropyridine-2-carboxylate + Hydrogen peroxide (R02204, EC 1.5.3.7). Catalysed by sarcosine oxidase / L-pipecolate oxidase: IAS62_000003, IAS62_000655, IAS62_000824, IAS62_000936.
D-Serine <=> Pyruvate. D-Serine <=> Pyruvate + Ammonia (R00221, EC 4.3.1.18). Catalysed by D-serine ammonia-lyase: IAS62_006161 (89992930).
L-Serine <=> Dehydroalanine. L-Serine <=> Dehydroalanine + H2O (R00590, EC 4.3.1.17). Catalysed by L-serine/L-threonine ammonia-lyase: IAS62_004485, IAS62_004751.
L-Serine <=> L-Cysteine. L-Serine + Hydrogen sulfide <=> L-Cysteine + H2O (R00891, EC 4.2.1.22). Catalysed by cystathionine beta-synthase: IAS62_001799.
L-Serine <=> 5,10-Methylenetetrahydromethanopterin. L-Serine + 5,6,7,8-Tetrahydromethanopterin <=> 5,10-Methylenetetrahydromethanopterin + Glycine + H2O (R09099, EC 2.1.2.1). Catalysed by glycine hydroxymethyltransferase: IAS62_000040.
UDP-N-acetyl-alpha-D-glucosamine <=> Chitin. UDP-N-acetyl-alpha-D-glucosamine + Chitin <=> UDP + Chitin (R02335, EC 2.4.1.16). Catalysed by chitin synthase: IAS62_000839 (89987615), IAS62_001891 (89988665), IAS62_002825 (89989598), IAS62_003046 (89989819), IAS62_003887 (89990659), IAS62_004410 (89991182), IAS62_005537 (89992307), IAS62_005951 (89992720).
Chitin <=> N-Acetyl-D-glucosamine. Chitin + H2O <=> N-Acetyl-D-glucosamine + Chitin (R01206, EC 3.2.1.14). Catalysed by chitinase: IAS62_002483 (89989256), IAS62_002740 (89989513), IAS62_004814 (89991585).
Chitin <=> Chitosan. Chitin + n H2O <=> Chitosan + n Acetate (R02333, EC 3.5.1.41). Catalysed by chitin deacetylase: IAS62_000296 (89987072), IAS62_000307 (89987083), IAS62_003905 (89990677).
Chitin <=> Chitobiose. Chitin + H2O <=> Chitobiose + Chitin (R02334, EC 3.2.1.14). Catalysed by chitinase: IAS62_002483, IAS62_002740, IAS62_004814.
Chitobiose <=> N-Acetyl-D-glucosamine. Chitobiose + H2O <=> 2 N-Acetyl-D-glucosamine (R00022, EC 3.2.1.52). Catalysed by hexosaminidase: IAS62_004086.
Uroporphyrinogen I <=> Coproporphyrinogen I. Uroporphyrinogen I <=> Coproporphyrinogen I + 4 CO2 (R04972, EC 4.1.1.37). Catalysed by uroporphyrinogen decarboxylase: IAS62_003056.
Heme <=> Cytochrome c. Cytochrome c <=> Apocytochrome c + Heme (R02480, EC 4.4.1.17). Catalysed by cytochrome c heme-lyase: IAS62_003703 (89990475), IAS62_003827 (89990599).
Heme <=> Heme O. Heme + H2O + trans,trans-Farnesyl diphosphate <=> Heme O + Diphosphate (R07411, EC 2.5.1.141). Catalysed by heme o synthase: IAS62_000622 (89987398).
Heme O <=> Heme A. Heme O + H2O + 2 Acceptor <=> Heme A + 2 Reduced acceptor (R07412, EC 1.17.99.9). Catalysed by heme a synthase: IAS62_005935 (89992704).
Heme <=> Biliverdin. Heme + 6 Reduced ferredoxin + 3 Oxygen + 6 H+ <=> Biliverdin + Fe2+ + CO + 6 Oxidized ferredoxin + 3 H2O (R11579, EC 1.14.15.20). Catalysed by heme oxygenase (biliverdin-producing, ferredoxin): IAS62_003850 (89990622).
Hydroxyproline <=> L-1-Pyrroline-3-hydroxy-5-carboxylate. Hydroxyproline + NAD+ <=> L-1-Pyrroline-3-hydroxy-5-carboxylate + NADH + H+ (R03291, EC 1.5.1.2). Catalysed by pyrroline-5-carboxylate reductase: IAS62_003802.
Hydroxyproline <=> L-1-Pyrroline-3-hydroxy-5-carboxylate. Hydroxyproline + NADP+ <=> L-1-Pyrroline-3-hydroxy-5-carboxylate + NADPH + H+ (R03293, EC 1.5.1.2). Catalysed by pyrroline-5-carboxylate reductase: IAS62_003802.
alpha-D-Ribose 1-phosphate <=> D-Ribose 5-phosphate (R01057, EC 5.4.2.2). Catalysed by phosphoglucomutase: IAS62_006449.
UMP <=> Uridine. UMP + H2O <=> Uridine + Orthophosphate (R00963, EC 3.1.3.5). Catalysed by 5'-nucleotidase: IAS62_004126.
UMP <=> Uracil. UMP + Diphosphate <=> Uracil + 5-Phospho-alpha-D-ribose 1-diphosphate (R00966, EC 2.4.2.9). Catalysed by uracil phosphoribosyltransferase: IAS62_004515 (89991287), IAS62_004523 (89991295).
UMP <=> Uridine. UTP + Uridine <=> UDP + UMP (R00967). Catalysed by uridine kinase: IAS62_002785.
UMP <=> Uridine. GTP + Uridine <=> GDP + UMP (R00968, EC 2.7.1.48). Catalysed by uridine kinase: IAS62_002785.
UMP <=> Uridine. ITP + Uridine <=> IDP + UMP (R00970). Catalysed by uridine kinase: IAS62_002785.
UMP <=> Uridine. dGTP + Uridine <=> dGDP + UMP (R01880). Catalysed by uridine kinase: IAS62_002785.
UMP <=> Uridine. dTTP + Uridine <=> dTDP + UMP (R02097). Catalysed by uridine kinase: IAS62_002785.
UMP <=> Uridine. dCTP + Uridine <=> dCDP + UMP (R02327). Catalysed by uridine kinase: IAS62_002785.
UMP <=> Uridine. dUTP + Uridine <=> dUDP + UMP (R02332). Catalysed by uridine kinase: IAS62_002785.
Thiamin diphosphate <=> Thiamin triphosphate. Thiamin diphosphate + ADP <=> Thiamin triphosphate + AMP (R11319, EC 2.7.4.3). Catalysed by adenylate kinase: IAS62_005067.
1-Phosphatidyl-D-myo-inositol <=> Inositol 1-phosphate. 1-Phosphatidyl-D-myo-inositol + H2O <=> Inositol 1-phosphate + 1,2-Diacyl-sn-glycerol (R03332, EC 3.1.4.11, 4.6.1.13). Catalysed by 1-phosphatidylinositol phosphodiesterase: IAS62_000951 (89987726); phosphatidylinositol phospholipase C, delta: IAS62_001051.
Inositol 1-phosphate <=> myo-Inositol. Inositol 1-phosphate + H2O <=> myo-Inositol + Orthophosphate (R01185, EC 3.1.3.25). Catalysed by myo-inositol-1(or 4)-monophosphatase: IAS62_001226, IAS62_002887.
myo-Inositol <=> 2,4,6/3,5-Pentahydroxycyclohexanone. myo-Inositol + NAD+ <=> 2,4,6/3,5-Pentahydroxycyclohexanone + NADH + H+ (R01183, EC 1.1.1.18). Catalysed by myo-inositol 2-dehydrogenase / D-chiro-inositol 1-dehydrogenase: IAS62_001540 (89988315), IAS62_004648 (89991420), IAS62_005993 (89992762), IAS62_005994 (89992763).
myo-Inositol + CDP-diacylglycerol <=> 1-Phosphatidyl-D-myo-inositol. CDP-diacylglycerol + myo-Inositol <=> CMP + 1-Phosphatidyl-D-myo-inositol (R01802, EC 2.7.8.11). Catalysed by CDP-diacylglycerol--inositol 3-phosphatidyltransferase: IAS62_005721 (89992491).
1-Phosphatidyl-D-myo-inositol <=> 1-Phosphatidyl-1D-myo-inositol 3-phosphate. ATP + 1-Phosphatidyl-D-myo-inositol <=> ADP + 1-Phosphatidyl-1D-myo-inositol 3-phosphate (R03362, EC 2.7.1.137). Catalysed by phosphatidylinositol 3-kinase: IAS62_002072 (89988846).
1-Phosphatidyl-D-myo-inositol <=> 1-Phosphatidyl-1D-myo-inositol 3-phosphate. 1-Phosphatidyl-1D-myo-inositol 3-phosphate + H2O <=> 1-Phosphatidyl-D-myo-inositol + Orthophosphate (R03363, EC 3.1.3.67). Catalysed by phosphatidylinositol-3,4,5-trisphosphate 3-phosphatase and dual-specificity protein phosphatase PTEN: IAS62_005341 (89992111).
1-Phosphatidyl-D-myo-inositol <=> 1-Phosphatidyl-1D-myo-inositol 4-phosphate. 1-Phosphatidyl-1D-myo-inositol 4-phosphate + H2O <=> 1-Phosphatidyl-D-myo-inositol + Orthophosphate (R11680, EC 3.1.3.-). Catalysed by phosphatidylinositol 4-phosphatase: IAS62_005918 (89992687); phosphatidylinositol 4-phosphatase: IAS62_005933 (89992702).
1-Phosphatidyl-1D-myo-inositol 4-phosphate <=> 1-Phosphatidyl-D-myo-inositol 4,5-bisphosphate. 1-Phosphatidyl-D-myo-inositol 4,5-bisphosphate + H2O <=> 1-Phosphatidyl-1D-myo-inositol 4-phosphate + Orthophosphate (R04404, EC 3.1.3.36). Catalysed by inositol polyphosphate 5-phosphatase INPP5B/F: IAS62_005061 (89991832); synaptojanin: IAS62_001504 (89988279).
(GlcN)1 (Ino(acyl)-P)1 (Man)4 (EtN)1 (P)1 <=> (GlcN)1 (Ino(acyl)-P)1 (Man)4 (EtN)2 (P)2. Phosphatidylethanolamine + G00140 <=> 1,2-Diacyl-sn-glycerol + G00141 (R05923, EC 2.7.-.-). Catalysed by GPI ethanolamine phosphate transferase 2/3 subunit F: IAS62_004535.
(GlcN)1 (Ino(acyl)-P)1 (Man)4 (EtN)2 (P)2 <=> (GlcN)1 (Ino(acyl)-P)1 (Man)4 (EtN)3 (P)3. Phosphatidylethanolamine + G00141 <=> 1,2-Diacyl-sn-glycerol + G00151 (R05924, EC 2.7.-.-). Catalysed by GPI ethanolamine phosphate transferase 2/3 subunit F: IAS62_004535.
Menaquinone <=> Menaquinol. Menaquinone + H+ + NADH <=> Menaquinol + NAD+ (R02964, EC 1.6.5.2). Catalysed by NAD(P)H dehydrogenase (quinone): IAS62_002196 (89988970).
2-Polyprenyl-6-methoxyphenol <=> 2-Polyprenyl-6-methoxy-1,4-benzoquinone. 2-Polyprenyl-6-methoxyphenol + Oxygen <=> 2-Polyprenyl-6-methoxy-1,4-benzoquinone + H2O (R08773, EC 1.14.13.-). Catalysed by 4-hydroxy-3-polyprenylbenzoate 5-hydroxylase / 2-methoxy-6-polyprenylphenol 4-hydroxylase: IAS62_002501.
2-Polyprenyl-6-methoxy-1,4-benzoquinone <=> 2-Polyprenyl-3-methyl-6-methoxy-1,4-benzoquinone. 2-Polyprenyl-6-methoxy-1,4-benzoquinone + S-Adenosyl-L-methionine <=> 2-Polyprenyl-3-methyl-6-methoxy-1,4-benzoquinone + S-Adenosyl-L-homocysteine (R08774). Catalysed by 2-methoxy-6-polyprenyl-1,4-benzoquinol methylase: IAS62_003590.
L-Homocysteine <=> L-Methionine. S-Methyl-L-methionine + L-Homocysteine <=> 2 L-Methionine (R11063, EC 2.1.1.10). Catalysed by homocysteine S-methyltransferase: IAS62_005335 (89992105).
Sucrose <=> D-Glucose + D-Fructose. Sucrose + H2O <=> D-Fructose + D-Glucose (R00801, EC 3.2.1.20, 3.2.1.26). Catalysed by alpha-glucosidase: IAS62_003788 (89990560), IAS62_005640 (89992410); beta-fructofuranosidase: IAS62_004743 (89991514).
alpha,alpha-Trehalose <=> D-Glucose. alpha,alpha-Trehalose + H2O <=> 2 D-Glucose (R00010, EC 3.2.1.28). Catalysed by alpha,alpha-trehalase: IAS62_002625 (89989398), IAS62_003334 (89990107).
UDP-glucose <=> alpha,alpha'-Trehalose 6-phosphate. UDP-glucose + alpha-D-Glucose 6-phosphate <=> UDP + alpha,alpha'-Trehalose 6-phosphate (R02737, EC 2.4.1.15). Catalysed by trehalose 6-phosphate synthase/phosphatase: IAS62_003316 (89990089).
alpha,alpha'-Trehalose 6-phosphate <=> alpha,alpha-Trehalose. alpha,alpha'-Trehalose 6-phosphate + H2O <=> alpha,alpha-Trehalose + Orthophosphate (R02778, EC 3.1.3.12). Catalysed by trehalose 6-phosphate synthase/phosphatase: IAS62_003316.
Cellobiose <=> D-Glucose. Cellobiose + H2O <=> 2 D-Glucose (R00306, EC 3.2.1.21). Catalysed by beta-glucosidase: IAS62_001288, IAS62_005738, IAS62_006200.
Cellulose <=> Cellodextrin. Cellulose + H2O <=> Cellulose + Cellodextrin (R11307, EC 3.2.1.4). Catalysed by endoglucanase: IAS62_005696 (89992466).
Cellodextrin <=> Cellobiose. Cellodextrin + (n-2) H2O <=> (n-2) D-Glucose + Cellobiose (R02887, EC 3.2.1.21). Catalysed by beta-glucosidase: IAS62_001288, IAS62_005738, IAS62_006200.
Cellodextrin <=> Cellobiose (R11308, EC 3.2.1.4). Catalysed by endoglucanase: IAS62_005696.
UDP-glucose <=> 1,3-beta-D-Glucan. UDP-glucose + 1,3-beta-D-Glucan <=> UDP + 1,3-beta-D-Glucan (R03118, EC 2.4.1.34). Catalysed by 1,3-beta-glucan synthase: IAS62_005972 (89992741).
1,3-beta-D-Glucan <=> D-Glucose. 1,3-beta-D-Glucan + H2O <=> D-Glucose + 1,3-beta-D-Glucan (R00308, EC 3.2.1.58). Catalysed by glucan 1,3-beta-glucosidase: IAS62_000632 (89987408), IAS62_003380 (89990152), IAS62_003901 (89990673), IAS62_004418 (89991190), IAS62_005462 (89992232), IAS62_006426 (89993194).
beta-D-Glucoside <=> D-Glucose. beta-D-Glucoside + H2O <=> D-Glucose + ROH (R03527, EC 3.2.1.21). Catalysed by beta-glucosidase: IAS62_001288, IAS62_005738, IAS62_006200.
D-Glucuronolactone <=> D-Glucarate. D-Glucuronolactone + NAD+ + 2 H2O <=> D-Glucarate + NADH + H+ (R02957, EC 1.2.1.3). Catalysed by aldehyde dehydrogenase (NAD+): IAS62_000463, IAS62_000657, IAS62_004114, IAS62_006263; aldehyde dehydrogenase family 7 member A1: IAS62_001698.
L-Xylulose <=> L-Arabitol. L-Arabitol + NAD+ <=> L-Xylulose + NADH + H+ (R01903, EC 1.1.1.12). Catalysed by L-arabinitol 4-dehydrogenase: IAS62_005016 (89991787), IAS62_005456 (89992226).
O-Succinyl-L-homoserine <=> 2-Oxobutanoate. O-Succinyl-L-homoserine + H2O <=> 2-Oxobutanoate + Succinate + Ammonia (R00999, EC 2.5.1.48). Catalysed by cystathionine gamma-synthase: IAS62_001429.
O-Succinyl-L-homoserine <=> L-Homocysteine. O-Succinyl-L-homoserine + Hydrogen sulfide <=> L-Homocysteine + Succinate (R01288, EC 2.5.1.48). Catalysed by cystathionine gamma-synthase: IAS62_001429.
Indole-3-acetaldehyde <=> Indole-3-acetate. Indole-3-acetaldehyde + NAD+ + H2O <=> Indole-3-acetate + NADH + H+ (R02678, EC 1.2.1.3). Catalysed by aldehyde dehydrogenase (NAD+): IAS62_000463, IAS62_000657, IAS62_004114, IAS62_006263; aldehyde dehydrogenase family 7 member A1: IAS62_001698.
(Indol-3-yl)acetamide <=> Indole-3-acetate. (Indol-3-yl)acetamide + H2O <=> Indole-3-acetate + Ammonia (R03096, EC 3.5.1.4). Catalysed by amidase: IAS62_004542, IAS62_005946.
L-Formylkynurenine <=> Formylanthranilate. L-Formylkynurenine + H2O <=> Formylanthranilate + L-Alanine (R03936, EC 3.7.1.3). Catalysed by kynureninase: IAS62_001134.
Anthranilate <=> L-Kynurenine. L-Kynurenine + H2O <=> Anthranilate + L-Alanine (R00987, EC 3.7.1.3). Catalysed by kynureninase: IAS62_001134.
L-Kynurenine <=> 4-(2-Aminophenyl)-2,4-dioxobutanoate. L-Kynurenine + 2-Oxoglutarate <=> 4-(2-Aminophenyl)-2,4-dioxobutanoate + L-Glutamate (R01956, EC 2.6.1.7). Catalysed by kynurenine aminotransferase: IAS62_003699 (89990471).
3-Hydroxyanthranilate <=> Cinnavalininate. 2 3-Hydroxyanthranilate + 4 Oxygen <=> Cinnavalininate + 2 Superoxide + 2 Hydrogen peroxide + 2 H+ (R02670, EC 1.11.1.6). Catalysed by catalase: IAS62_000756, IAS62_000790.
Nicotinate D-ribonucleotide <=> Nicotinate. Nicotinate D-ribonucleotide + Diphosphate + ADP + Orthophosphate <=> Nicotinate + 5-Phospho-alpha-D-ribose 1-diphosphate + ATP + H2O + H+ (R01724, EC 6.3.4.21). Catalysed by nicotinate phosphoribosyltransferase: IAS62_000650 (89987426).
Nicotinate <=> Nicotinamide. Nicotinamide + H2O <=> Nicotinate + Ammonia (R01268, EC 3.5.1.19). Catalysed by nicotinamidase: IAS62_001631 (89988405).
Nicotinate D-ribonucleotide <=> Deamino-NAD+. Deamino-NAD+ + H2O <=> AMP + Nicotinate D-ribonucleotide (R03004, EC 3.6.1.22). Catalysed by NAD+ diphosphatase: IAS62_002755 (89989528).
Nicotinate D-ribonucleotide <=> Nicotinate D-ribonucleoside. Nicotinate D-ribonucleotide + H2O <=> Nicotinate D-ribonucleoside + Orthophosphate (R03346, EC 3.1.3.5). Catalysed by 5'-nucleotidase: IAS62_004126.
Nicotinate D-ribonucleotide <=> Nicotinate D-ribonucleoside. Nicotinate D-ribonucleotide + ADP <=> Nicotinate D-ribonucleoside + ATP (R03347, EC 2.7.1.173). Catalysed by nicotinamide/nicotinate riboside kinase: IAS62_006083 (89992852).
NAD+ <=> NADP+. ATP + NAD+ <=> ADP + NADP+ (R00104, EC 2.7.1.23). Catalysed by NAD+ kinase: IAS62_002550 (89989323), IAS62_002552 (89989325).
NAD+ <=> Nicotinamide. NAD+ + Histone N6-acetyl-L-lysine + H2O <=> Nicotinamide + Histone-L-lysine + O-Acetyl-ADP-ribose + H+ (R10633, EC 2.3.1.286). Catalysed by NAD-dependent protein deacetylase SIR2: IAS62_003012 (89989785), IAS62_003385 (89990157), IAS62_006619 (89993387).
NAD+ <=> Nicotinamide. NAD+ + Protein N6-acetyl-L-lysine + H2O <=> Nicotinamide + Protein lysine + O-Acetyl-ADP-ribose + H+ (R10634, EC 2.3.1.286). Catalysed by NAD-dependent protein deacetylase SIR2: IAS62_003012, IAS62_003385, IAS62_006619.
dGDP <=> dGTP. dGTP + Pyruvate <=> dGDP + Phosphoenolpyruvate (R01858, EC 2.7.1.40). Catalysed by pyruvate kinase: IAS62_001229.
dGDP <=> dGMP. ATP + dGMP <=> ADP + dGDP (R02090, EC 2.7.4.8). Catalysed by guanylate kinase: IAS62_000166.
dCDP <=> dCMP. ATP + dCMP <=> ADP + dCDP (R01665, EC 2.7.4.14). Catalysed by UMP-CMP kinase: IAS62_003768.
Links Enzyme N6-(lipoyl)lysine + 4-Methyl-2-oxopentanoate and [Dihydrolipoyllysine-residue (2-methylpropanoyl)transferase] S-(3-methylbutanoyl)dihydrolipoyllysine. 4-Methyl-2-oxopentanoate + Enzyme N6-(lipoyl)lysine <=> [Dihydrolipoyllysine-residue (2-methylpropanoyl)transferase] S-(3-methylbutanoyl)dihydrolipoyllysine + CO2 (R01702, EC 1.2.4.4). Catalysed by 2-oxoisovalerate dehydrogenase E1 component subunit alpha: IAS62_004463; 2-oxoisovalerate dehydrogenase E1 component subunit beta: IAS62_002039.
Formate <=> CO2. Formate + NAD+ <=> H+ + CO2 + NADH (R00519, EC 1.17.1.9). Catalysed by formate dehydrogenase: IAS62_004070 (89990842).
